One subsystem of Yoonia_vestfoldensis (zimmermann-kogadeeva-group/Practical_Metabolic_modelling), a genome-scale metabolic model of Yoonia vestfoldensis: 95 reactions and 64 genes.
The model file names no subsystems; reactions are grouped by the subsystem or pathway that their identifiers have in BiGG, VMH, KEGG or MetaCyc, so a group may be only a fragment of its pathway.

1. Adenylate kinase, EC 2.7.4.3
   AMP + ATP <=> 2 ADP  (cytosol)
   Genes: 314232_SAMN02436109_GCA_000152785_02108 or 314232_SAMN02436109_GCA_000152785_02640

2. Adentylate kinase (GTP), EC 2.7.4.10, 2.7.4.4
   AMP + GTP <=> ADP + GDP  (cytosol)
   Genes: 314232_SAMN02436109_GCA_000152785_02108

3. Adenylate cyclase, EC 4.6.1.1
   ATP => CAMP + Diphosphate  (cytosol)
   Genes: 314232_SAMN02436109_GCA_000152785_00809

4. 3',5'-cyclic-nucleotide phosphodiesterase, EC 3.1.4.17, 3.1.4.53
   CAMP + H2O => AMP + H+  (cytosol)
   Genes: 314232_SAMN02436109_GCA_000152785_02264

5. ADPribose diphosphatase, EC 3.6.1.13
   ADPribose + H2O => AMP + 2 H+ + Alpha-D-Ribose 5-phosphate  (cytosol)
   Genes: 314232_SAMN02436109_GCA_000152785_01628 or 314232_SAMN02436109_GCA_000152785_02314 or 314232_SAMN02436109_GCA_000152785_02552

6. AMP nucleosidase, EC 3.2.2.4
   AMP + H2O => Adenine + Alpha-D-Ribose 5-phosphate  (cytosol)
   Genes: 314232_SAMN02436109_GCA_000152785_02383

7. Adenine deaminase, EC 3.5.4.2
   Adenine + H2O + H+ => Hypoxanthine + Ammonium  (cytosol)
   Genes: 314232_SAMN02436109_GCA_000152785_01832 or 314232_SAMN02436109_GCA_000152785_02382

8. Hypoxanthine dehydrogenase, EC 1.17.1.4
   H2O + Hypoxanthine + NAD+ => H+ + NADH + Xanthine  (cytosol)
   Genes: 314232_SAMN02436109_GCA_000152785_00516 or 314232_SAMN02436109_GCA_000152785_00915 or 314232_SAMN02436109_GCA_000152785_01395 or (314232_SAMN02436109_GCA_000152785_01740 and 314232_SAMN02436109_GCA_000152785_01741)

9. Purine-nucleoside phosphorylase (Xanthosine), EC 2.4.2.-, 2.4.2.1
   Phosphate + Xanthosine <=> Alpha-D-Ribose 1-phosphate + Xanthine  (cytosol)
   Genes: 314232_SAMN02436109_GCA_000152785_02875 or 314232_SAMN02436109_GCA_000152785_02884

10. Purine-nucleoside phosphorylase (Adenosine), EC 2.4.2.1
   Adenosine + Phosphate <=> Adenine + Alpha-D-Ribose 1-phosphate  (cytosol)
   Genes: 314232_SAMN02436109_GCA_000152785_02875 or 314232_SAMN02436109_GCA_000152785_02884

11. Adenine phosphoribosyltransferase, EC 2.4.2.7, 2.4.2.8
   Adenine + 5-Phospho-alpha-D-ribose 1-diphosphate => AMP + Diphosphate  (cytosol)
   Genes: 314232_SAMN02436109_GCA_000152785_00971 or 314232_SAMN02436109_GCA_000152785_01637

12. Purine-nucleoside phosphorylase (Deoxyadenosine), EC 2.4.2.1
   Deoxyadenosine + Phosphate <=> 2-Deoxy-D-ribose 1-phosphate + Adenine  (cytosol)
   Genes: 314232_SAMN02436109_GCA_000152785_02875 or 314232_SAMN02436109_GCA_000152785_02884

13. Deoxyuridine phosphorylase, EC 2.4.2.1, 2.4.2.2, 2.4.2.3, 2.4.2.4
   Deoxyuridine + Phosphate <=> 2-Deoxy-D-ribose 1-phosphate + Uracil  (cytosol)
   Genes: 314232_SAMN02436109_GCA_000152785_01834 or 314232_SAMN02436109_GCA_000152785_02875 or 314232_SAMN02436109_GCA_000152785_02884

14. Purine-nucleoside phosphorylase (Deoxyguanosine), EC 2.4.2.1, 2.4.2.4
   Deoxyguanosine + Phosphate <=> 2-Deoxy-D-ribose 1-phosphate + Guanine  (cytosol)
   Genes: 314232_SAMN02436109_GCA_000152785_02875 or 314232_SAMN02436109_GCA_000152785_02884

15. Purine-nucleoside phosphorylase (Deoxyinosine), EC 2.4.2.1, 2.4.2.4
   Deoxyinosine + Phosphate <=> 2-Deoxy-D-ribose 1-phosphate + Hypoxanthine  (cytosol)
   Genes: 314232_SAMN02436109_GCA_000152785_02875 or 314232_SAMN02436109_GCA_000152785_02884

16. Thymidine phosphorylase, EC 2.4.2.2, 2.4.2.4
   Phosphate + Thymidine <=> 2-Deoxy-D-ribose 1-phosphate + Thymine  (cytosol)
   Genes: 314232_SAMN02436109_GCA_000152785_01834

17. Hypoxanthine phosphoribosyltransferase (Hypoxanthine), EC 2.4.2.8
   Hypoxanthine + 5-Phospho-alpha-D-ribose 1-diphosphate => IMP + Diphosphate  (cytosol)
   Genes: 314232_SAMN02436109_GCA_000152785_00603 or 314232_SAMN02436109_GCA_000152785_00971

18. Purine-nucleoside phosphorylase (Inosine), EC 2.4.2.1, 2.4.2.15
   Inosine + Phosphate <=> Hypoxanthine + Alpha-D-Ribose 1-phosphate  (cytosol)
   Genes: 314232_SAMN02436109_GCA_000152785_02875 or 314232_SAMN02436109_GCA_000152785_02884

19. Purine-nucleoside phosphorylase (Guanosine), EC 2.4.2.1, 2.4.2.15
   Guanosine + Phosphate <=> Guanine + Alpha-D-Ribose 1-phosphate  (cytosol)
   Genes: 314232_SAMN02436109_GCA_000152785_02875 or 314232_SAMN02436109_GCA_000152785_02884

20. Guanine deaminase, EC 3.5.4.3
   Guanine + H2O + H+ => Ammonium + Xanthine  (cytosol)
   Genes: 314232_SAMN02436109_GCA_000152785_00305

21. Xanthine dehydrogenase, EC 1.17.1.4
   H2O + NAD+ + Xanthine => H+ + NADH + Urate  (cytosol)
   Genes: 314232_SAMN02436109_GCA_000152785_00516 or 314232_SAMN02436109_GCA_000152785_00915 or 314232_SAMN02436109_GCA_000152785_01395 or (314232_SAMN02436109_GCA_000152785_01740 and 314232_SAMN02436109_GCA_000152785_01741)

22. Xanthine phosphoribosyltransferase, EC 2.4.2.22, 2.4.2.8
   5-Phospho-alpha-D-ribose 1-diphosphate + Xanthine => Diphosphate + Xanthosine 5'-phosphate  (cytosol)
   Genes: 314232_SAMN02436109_GCA_000152785_00603 or 314232_SAMN02436109_GCA_000152785_00971

23. 5'-nucleotidase (XMP), EC 3.1.3.5
   H2O + Xanthosine 5'-phosphate => Phosphate + Xanthosine  (cytosol)
   Genes: 314232_SAMN02436109_GCA_000152785_01622

24. Xanthosine hydrolase, EC 3.2.2.1
   H2O + Xanthosine => D-Ribose + Xanthine  (cytosol)
   Genes: 314232_SAMN02436109_GCA_000152785_01100

25. Guanine phosphoribosyltransferase, EC 2.4.2.22, 2.4.2.7, 2.4.2.8
   Guanine + 5-Phospho-alpha-D-ribose 1-diphosphate => GMP + Diphosphate  (cytosol)
   Genes: 314232_SAMN02436109_GCA_000152785_00603 or 314232_SAMN02436109_GCA_000152785_00971

26. Guanylate kinase (GMP:ATP), EC 2.7.4.8
   ATP + GMP <=> ADP + GDP  (cytosol)
   Genes: 314232_SAMN02436109_GCA_000152785_00946

27. 5'-nucleotidase (GMP), EC 3.1.3.5
   GMP + H2O => Guanosine + Phosphate  (cytosol)
   Genes: 314232_SAMN02436109_GCA_000152785_01622

28. Uracil phosphoribosyltransferase, EC 2.4.2.9
   5-Phospho-alpha-D-ribose 1-diphosphate + Uracil => Diphosphate + UMP  (cytosol)
   Genes: 314232_SAMN02436109_GCA_000152785_01831

29. 5'-nucleotidase (UMP), EC 3.1.3.5
   H2O + UMP => Phosphate + Uridine  (cytosol)
   Genes: 314232_SAMN02436109_GCA_000152785_00215 or 314232_SAMN02436109_GCA_000152785_01622

30. UMP kinase, EC 2.7.4.14, 2.7.4.22, 2.7.4.4
   ATP + UMP <=> ADP + UDP  (cytosol)
   Genes: 314232_SAMN02436109_GCA_000152785_00233 or 314232_SAMN02436109_GCA_000152785_00795

31. ATP amine hydrolysis (spontaneous), EC 3.5.4.17, 3.5.4.18
   ATP + H2O + H+ => ITP + Ammonium  (cytosol)
   Genes: none (spontaneous)

32. Adentylate kinase (ITP)
   AMP + ITP <=> ADP + IDP  (cytosol)
   Genes: 314232_SAMN02436109_GCA_000152785_02108

33. Nucleoside-triphosphatase (ITP), EC 3.6.1.5
   H2O + ITP => H+ + IDP + Phosphate  (cytosol)
   Genes: 314232_SAMN02436109_GCA_000152785_02992

34. Nucleoside triphosphate pyrophosphorylase (itp), EC 3.6.1.-, 3.6.1.8, 3.6.1.9
   H2O + ITP => H+ + IMP + Diphosphate  (cytosol)
   Genes: 314232_SAMN02436109_GCA_000152785_02325

35. Cytosine deaminase, EC 3.5.4.1
   Cytosine + H2O + H+ => Ammonium + Uracil  (cytosol)
   Genes: 314232_SAMN02436109_GCA_000152785_00291

36. Cytidylate kinase (CMP), EC 2.7.4.14, 2.7.4.25
   ATP + CMP <=> ADP + CDP  (cytosol)
   Genes: 314232_SAMN02436109_GCA_000152785_00233

37. Nucleoside-diphosphate kinase (ATP:CDP), EC 2.7.4.6
   ATP + CDP <=> ADP + CTP  (cytosol)
   Genes: 314232_SAMN02436109_GCA_000152785_01029

38. Nucleoside-triphosphatase (CTP), EC 3.6.1.15, 3.6.1.5
   CTP + H2O => CDP + H+ + Phosphate  (cytosol)
   Genes: 314232_SAMN02436109_GCA_000152785_02324 or 314232_SAMN02436109_GCA_000152785_02992

39. Ribonucleoside-diphosphate reductase (CDP), EC 1.17.4.1
   CDP + Reduced thioredoxin => DCDP + H2O + Oxidized thioredoxin  (cytosol)
   Genes: 314232_SAMN02436109_GCA_000152785_00609 or 314232_SAMN02436109_GCA_000152785_01154 or 314232_SAMN02436109_GCA_000152785_01730 or 314232_SAMN02436109_GCA_000152785_02348 or 314232_SAMN02436109_GCA_000152785_02553

40. Cytidylate kinase (dCMP), EC 2.7.4.13, 2.7.4.14, 2.7.4.25
   ATP + DCMP <=> ADP + DCDP  (cytosol)
   Genes: 314232_SAMN02436109_GCA_000152785_00233

41. Nucleoside-diphosphate kinase (ATP:dCDP), EC 2.7.4.6
   ATP + DCDP <=> ADP + DCTP  (cytosol)
   Genes: 314232_SAMN02436109_GCA_000152785_01029

42. Nucleoside triphosphate pyrophosphorylase (dctp), EC 3.6.1.12, 3.6.1.65, 3.6.1.9
   DCTP + H2O => DCMP + H+ + Diphosphate  (cytosol)
   Genes: 314232_SAMN02436109_GCA_000152785_01048 or 314232_SAMN02436109_GCA_000152785_02288 or 314232_SAMN02436109_GCA_000152785_02552

43. 5'-nucleotidase (dCMP), EC 3.1.3.5, 3.1.3.89
   DCMP + H2O => Deoxycytidine + Phosphate  (cytosol)
   Genes: 314232_SAMN02436109_GCA_000152785_01622

44. Deoxycytidine deaminase, EC 3.5.4.5
   Deoxycytidine + H2O + H+ => Deoxyuridine + Ammonium  (cytosol)
   Genes: 314232_SAMN02436109_GCA_000152785_01835

45. Deoxyuridine kinase (ATP:Deoxyuridine), EC 2.7.1.145, 2.7.1.21
   ATP + Deoxyuridine => ADP + DUMP + H+  (cytosol)
   Genes: 314232_SAMN02436109_GCA_000152785_01879

46. 5'-nucleotidase (dUMP), EC 3.1.3.5, 3.1.3.89
   DUMP + H2O => Deoxyuridine + Phosphate  (cytosol)
   Genes: 314232_SAMN02436109_GCA_000152785_00215 or 314232_SAMN02436109_GCA_000152785_01622

47. Uridylate kinase (dUMP), EC 2.7.4.13, 2.7.4.4, 2.7.4.9
   ATP + DUMP <=> ADP + DUDP  (cytosol)
   Genes: 314232_SAMN02436109_GCA_000152785_00795 or 314232_SAMN02436109_GCA_000152785_01289

48. Nucleoside-diphosphate kinase (ATP:dUDP), EC 2.7.4.6
   ATP + DUDP <=> ADP + DUTP  (cytosol)
   Genes: 314232_SAMN02436109_GCA_000152785_01029

49. DUTP diphosphatase, EC 3.6.1.-, 3.6.1.23, 3.6.1.9
   DUTP + H2O => DUMP + H+ + Diphosphate  (cytosol)
   Genes: 314232_SAMN02436109_GCA_000152785_02909

50. Ribonucleoside-diphosphate reductase (CDP) (glutaredoxin)
   CDP + Glutaredoxin (reduced) => DCDP + Glutaredoxin (oxidized) + H2O  (cytosol)
   Genes: 314232_SAMN02436109_GCA_000152785_02301

51. Nucleoside triphosphate pyrophosphorylase (ctp), EC 3.6.1.65, 3.6.1.8, 3.6.1.9
   CTP + H2O => CMP + H+ + Diphosphate  (cytosol)
   Genes: 314232_SAMN02436109_GCA_000152785_01048 or 314232_SAMN02436109_GCA_000152785_02288 or 314232_SAMN02436109_GCA_000152785_02552

52. Ribonucleoside triphosphate reductase  CTP, EC 1.17.4.2
   CTP + Reduced thioredoxin => DCTP + H2O + Oxidized thioredoxin  (cytosol)
   Genes: 314232_SAMN02436109_GCA_000152785_01154

53. Diguanylate cyclase
   2 GTP => Cyclic diguanosine monophosphate + 2 Diphosphate  (cytosol)
   Genes: 314232_SAMN02436109_GCA_000152785_00273 or 314232_SAMN02436109_GCA_000152785_00962 or 314232_SAMN02436109_GCA_000152785_01521 or 314232_SAMN02436109_GCA_000152785_01902 or 314232_SAMN02436109_GCA_000152785_02264 or 314232_SAMN02436109_GCA_000152785_02607 or 314232_SAMN02436109_GCA_000152785_02715

54. GTP amine hydrolysis (spontaneous)
   GTP + H2O + H+ => Ammonium + XTP  (cytosol)
   Genes: none (spontaneous)

55. Nucleoside triphosphate pyrophosphorylase (xtp), EC 3.6.1.-, 3.6.1.66
   H2O + XTP => H+ + Diphosphate + Xanthosine 5'-phosphate  (cytosol)
   Genes: 314232_SAMN02436109_GCA_000152785_02325

56. Guanylate cyclase, EC 4.6.1.1, 4.6.1.2
   GTP => 3',5'-Cyclic GMP + Diphosphate  (cytosol)
   Genes: 314232_SAMN02436109_GCA_000152785_00428 or 314232_SAMN02436109_GCA_000152785_00809 or 314232_SAMN02436109_GCA_000152785_02264 or 314232_SAMN02436109_GCA_000152785_02701

57. 3',5'-cyclic-nucleotide phosphodiesterase, EC 3.1.4.17, 3.1.4.35
   3',5'-Cyclic GMP + H2O => GMP + H+  (cytosol)
   Genes: 314232_SAMN02436109_GCA_000152785_02264 or 314232_SAMN02436109_GCA_000152785_02701

58. Linear diguanylate phosphodiesterase
   5-Phosphoguanylyl(3->5)guanosine + H2O => 2 GMP + H+  (cytosol)
   Genes: 314232_SAMN02436109_GCA_000152785_02264

59. Nucleoside-diphosphate kinase (ATP:GDP), EC 2.7.4.6
   ATP + GDP <=> ADP + GTP  (cytosol)
   Genes: 314232_SAMN02436109_GCA_000152785_01029

60. Nucleoside-diphosphate kinase (ATP:UDP), EC 2.7.4.6
   ATP + UDP <=> ADP + UTP  (cytosol)
   Genes: 314232_SAMN02436109_GCA_000152785_01029

61. Nucleoside triphosphate pyrophosphorylase (utp), EC 3.6.1.8, 3.6.1.9
   H2O + UTP => H+ + Diphosphate + UMP  (cytosol)
   Genes: 314232_SAMN02436109_GCA_000152785_01048 or 314232_SAMN02436109_GCA_000152785_01509

62. Ribonucleoside triphosphate reductase  UTP, EC 1.17.4.2
   Reduced thioredoxin + UTP => DUTP + H2O + Oxidized thioredoxin  (cytosol)
   Genes: 314232_SAMN02436109_GCA_000152785_01154

63. Nicotinate-nucleotide adenylyltransferase, EC 2.7.7.1, 2.7.7.18
   ATP + H+ + Nicotinate D-ribonucleotide <=> Deamino-NAD+ + Diphosphate  (cytosol)
   Genes: 314232_SAMN02436109_GCA_000152785_02919

64. 5'-nucleotidase (CMP), EC 3.1.3.5, 3.1.3.91
   CMP + H2O => Cytidine + Phosphate  (cytosol)
   Genes: 314232_SAMN02436109_GCA_000152785_01622

65. Cytidine deaminase, EC 3.5.4.5
   Cytidine + H2O + H+ => Ammonium + Uridine  (cytosol)
   Genes: 314232_SAMN02436109_GCA_000152785_01835

66. 5'-nucleotidase (AMP), EC 3.1.3.5
   AMP + H2O => Adenosine + Phosphate  (cytosol)
   Genes: 314232_SAMN02436109_GCA_000152785_01622

67. Adenosine deaminase, EC 3.5.4.4
   Adenosine + H2O + H+ => Inosine + Ammonium  (cytosol)
   Genes: 314232_SAMN02436109_GCA_000152785_00291 or 314232_SAMN02436109_GCA_000152785_01832

68. Inosine hydrolase, EC 3.2.2.1, 3.2.2.2, 3.2.2.8
   H2O + Inosine => Hypoxanthine + D-Ribose  (cytosol)
   Genes: 314232_SAMN02436109_GCA_000152785_01100

69. Adenosine kinase, EC 2.7.1.20, 2.7.1.74
   Adenosine + ATP => ADP + AMP + H+  (cytosol)
   Genes: 314232_SAMN02436109_GCA_000152785_02108 or 314232_SAMN02436109_GCA_000152785_02964

70. Nucleoside-triphosphatase (GTP), EC 3.6.1.15, 3.6.1.5, 3.6.5.1, 3.6.5.2, 3.6.5.3, 3.6.5.4, 3.6.5.5, 3.6.5.6
   GTP + H2O => GDP + H+ + Phosphate  (cytosol)
   Genes: 314232_SAMN02436109_GCA_000152785_00958 or 314232_SAMN02436109_GCA_000152785_01973 or 314232_SAMN02436109_GCA_000152785_02289 or 314232_SAMN02436109_GCA_000152785_02615 or 314232_SAMN02436109_GCA_000152785_02992 or (314232_SAMN02436109_GCA_000152785_01187 and 314232_SAMN02436109_GCA_000152785_02325 and 314232_SAMN02436109_GCA_000152785_02615 and 314232_SAMN02436109_GCA_000152785_02616)

71. Nucleoside triphosphate pyrophosphorylase (gtp), EC 3.6.1.-, 3.6.1.8, 3.6.1.9
   GTP + H2O => GMP + H+ + Diphosphate  (cytosol)
   Genes: 314232_SAMN02436109_GCA_000152785_01048 or 314232_SAMN02436109_GCA_000152785_02288

72. Nucleoside triphosphate pyrophosphorylase (atp), EC 3.6.1.8, 3.6.1.9
   ATP + H2O => AMP + H+ + Diphosphate  (cytosol)
   Genes: 314232_SAMN02436109_GCA_000152785_01048

73. Ribonucleoside-diphosphate reductase (ADP), EC 1.17.4.1
   ADP + Reduced thioredoxin => DADP + H2O + Oxidized thioredoxin  (cytosol)
   Genes: 314232_SAMN02436109_GCA_000152785_00609 or 314232_SAMN02436109_GCA_000152785_01154 or 314232_SAMN02436109_GCA_000152785_01730 or 314232_SAMN02436109_GCA_000152785_02348 or 314232_SAMN02436109_GCA_000152785_02553

74. Deoxyadenylate kinase, EC 2.7.4.11, 2.7.4.13, 2.7.4.3
   ATP + DAMP <=> ADP + DADP  (cytosol)
   Genes: 314232_SAMN02436109_GCA_000152785_02108 or 314232_SAMN02436109_GCA_000152785_02640

75. Nucleoside-diphosphate kinase (ATP:dADP), EC 2.7.4.6
   ATP + DADP <=> ADP + DATP  (cytosol)
   Genes: 314232_SAMN02436109_GCA_000152785_01029

76. Nucleoside triphosphate pyrophosphorylase (datp), EC 3.6.1.19, 3.6.1.9
   DATP + H2O => DAMP + H+ + Diphosphate  (cytosol)
   Genes: 314232_SAMN02436109_GCA_000152785_01048

77. 5'-nucleotidase (dAMP), EC 3.1.3.5, 3.1.3.89
   DAMP + H2O => Deoxyadenosine + Phosphate  (cytosol)
   Genes: 314232_SAMN02436109_GCA_000152785_01622

78. Deoxyadenosine deaminase, EC 3.5.4.4
   Deoxyadenosine + H2O + H+ => Deoxyinosine + Ammonium  (cytosol)
   Genes: 314232_SAMN02436109_GCA_000152785_01832

79. Ribonucleoside-diphosphate reductase (ADP) (glutaredoxin)
   ADP + Glutaredoxin (reduced) => DADP + Glutaredoxin (oxidized) + H2O  (cytosol)
   Genes: 314232_SAMN02436109_GCA_000152785_02301

80. Ribonucleoside-diphosphate reductase (GDP), EC 1.17.4.1
   GDP + Reduced thioredoxin => DGDP + H2O + Oxidized thioredoxin  (cytosol)
   Genes: 314232_SAMN02436109_GCA_000152785_00609 or 314232_SAMN02436109_GCA_000152785_01154 or 314232_SAMN02436109_GCA_000152785_01730 or 314232_SAMN02436109_GCA_000152785_02348 or 314232_SAMN02436109_GCA_000152785_02553

81. Deoxyguanylate kinase (dGMP:ATP), EC 2.7.4.12, 2.7.4.13, 2.7.4.8
   ATP + DGMP <=> ADP + DGDP  (cytosol)
   Genes: 314232_SAMN02436109_GCA_000152785_00946

82. Nucleoside-diphosphate kinase (ATP:dGDP), EC 2.7.4.6
   ATP + DGDP <=> ADP + DGTP  (cytosol)
   Genes: 314232_SAMN02436109_GCA_000152785_01029

83. Nucleoside triphosphate pyrophosphorylase (dgtp), EC 3.6.1.-, 3.6.1.19, 3.6.1.9
   DGTP + H2O => DGMP + H+ + Diphosphate  (cytosol)
   Genes: 314232_SAMN02436109_GCA_000152785_01048 or 314232_SAMN02436109_GCA_000152785_02288

84. 5'-nucleotidase (dGMP), EC 3.1.3.5, 3.1.3.89
   DGMP + H2O => Deoxyguanosine + Phosphate  (cytosol)
   Genes: 314232_SAMN02436109_GCA_000152785_01622

85. Nucleoside triphosphate tripolyhydrolase, EC 3.1.5.1
   DGTP + H2O => Deoxyguanosine + Inorganic triphosphate  (cytosol)
   Genes: 314232_SAMN02436109_GCA_000152785_01069

86. Ribonucleoside-diphosphate reductase (GDP) (glutaredoxin)
   GDP + Glutaredoxin (reduced) => DGDP + Glutaredoxin (oxidized) + H2O  (cytosol)
   Genes: 314232_SAMN02436109_GCA_000152785_02301

87. Ribonucleoside-diphosphate reductase (UDP), EC 1.17.4.1
   Reduced thioredoxin + UDP => DUDP + H2O + Oxidized thioredoxin  (cytosol)
   Genes: 314232_SAMN02436109_GCA_000152785_00609 or 314232_SAMN02436109_GCA_000152785_01154 or 314232_SAMN02436109_GCA_000152785_01730 or 314232_SAMN02436109_GCA_000152785_02348 or 314232_SAMN02436109_GCA_000152785_02553

88. Ribonucleoside-diphosphate reductase (UDP) (glutaredoxin)
   Glutaredoxin (reduced) + UDP => DUDP + Glutaredoxin (oxidized) + H2O  (cytosol)
   Genes: 314232_SAMN02436109_GCA_000152785_02301

89. Ribonucleoside triphosphate reductase  ATP, EC 1.17.4.2
   ATP + Reduced thioredoxin => DATP + H2O + Oxidized thioredoxin  (cytosol)
   Genes: 314232_SAMN02436109_GCA_000152785_01154

90. Ribonucleoside triphosphate reductase  GTP, EC 1.17.4.2
   GTP + Reduced thioredoxin => DGTP + H2O + Oxidized thioredoxin  (cytosol)
   Genes: 314232_SAMN02436109_GCA_000152785_01154

91. DTMP kinase, EC 2.7.4.12, 2.7.4.13, 2.7.4.9
   ATP + DTMP <=> ADP + DTDP  (cytosol)
   Genes: 314232_SAMN02436109_GCA_000152785_01289

92. Nucleoside-diphosphate kinase (ATP:dTDP), EC 2.7.4.6
   ATP + DTDP <=> ADP + DTTP  (cytosol)
   Genes: 314232_SAMN02436109_GCA_000152785_01029

93. Nucleoside triphosphate pyrophosphorylase (dttp), EC 3.6.1.19, 3.6.1.9
   DTTP + H2O => DTMP + H+ + Diphosphate  (cytosol)
   Genes: 314232_SAMN02436109_GCA_000152785_01048 or 314232_SAMN02436109_GCA_000152785_01509

94. 5'-nucleotidase (dTMP), EC 3.1.3.35, 3.1.3.5, 3.1.3.89
   DTMP + H2O => Phosphate + Thymidine  (cytosol)
   Genes: 314232_SAMN02436109_GCA_000152785_00215 or 314232_SAMN02436109_GCA_000152785_01622

95. Thymidine kinase (ATP:thymidine), EC 2.7.1.145, 2.7.1.21
   ATP + Thymidine => ADP + DTMP + H+  (cytosol)
   Genes: 314232_SAMN02436109_GCA_000152785_01879

Subsystem: Nucleotide Salvage Pathway